Reactions with no subsystem in an organism or community that the file does not name (part 6 of 10)
Subsystem of C. militaris model reconstucted from yeast model (sysbiomics/Cordyceps_militaris-GEM), a genome-scale metabolic model of an organism or community that the file does not name. It holds 1431 reactions and 746 genes.

651. MLCL (1-16:0, 2-18:1, 4-16:1):PC (1-16:1, 2-18:1) acyltransferase, mitochondrial membrane, EC 2.3.1.23
   phosphatidylcholine (1-16:1, 2-18:1) + monolysocardiolipin (1-16:0, 2-18:1, 4-16:1) <=> 1-acylglycerophosphocholine (16:1) + cardiolipin (1-16:0, 2-18:1, 3-18:1, 4-16:1)  (cytoplasm)
   Genes: CCM_05827
   Note: essential reactions for C. militaris growth

652. MLCL (1-16:0, 2-18:1, 4-16:1):PC (1-18:1, 2-18:1) acyltransferase, mitochondrial membrane, EC 2.3.1.23
   phosphatidylcholine (1-18:1, 2-18:1) + monolysocardiolipin (1-16:0, 2-18:1, 4-16:1) <=> 1-acylglycerophosphocholine (18:1) + cardiolipin (1-16:0, 2-18:1, 3-18:1, 4-16:1)  (cytoplasm)
   Genes: CCM_05827
   Note: essential reactions for C. militaris growth

653. MLCL (1-16:0, 2-18:1, 4-18:1):PC (1-18:1, 2-16:1) acyltransferase, mitochondrial membrane, EC 2.3.1.23
   phosphatidylcholine (1-18:1, 2-16:1) + monolysocardiolipin (1-16:0, 2-18:1, 4-18:1) <=> 1-acylglycerophosphocholine (18:1) + cardiolipin (1-16:0, 2-18:1, 3-16:1, 4-18:1)  (cytoplasm)
   Genes: CCM_05827
   Note: essential reactions for C. militaris growth

654. MLCL (1-16:0, 2-18:1, 4-18:1):PC (1-16:0, 2-16:1) acyltransferase, mitochondrial membrane, EC 2.3.1.23
   phosphatidylcholine (1-16:0, 2-16:1) + monolysocardiolipin (1-16:0, 2-18:1, 4-18:1) <=> 1-acylglycerophosphocholine (16:0) + cardiolipin (1-16:0, 2-18:1, 3-16:1, 4-18:1)  (cytoplasm)
   Genes: CCM_05827
   Note: essential reactions for C. militaris growth

655. MLCL (1-16:0, 2-18:1, 4-18:1):PC (1-16:1, 2-16:1) acyltransferase, mitochondrial membrane, EC 2.3.1.23
   phosphatidylcholine (1-16:1, 2-16:1) + monolysocardiolipin (1-16:0, 2-18:1, 4-18:1) <=> 1-acylglycerophosphocholine (16:1) + cardiolipin (1-16:0, 2-18:1, 3-16:1, 4-18:1)  (cytoplasm)
   Genes: CCM_05827
   Note: essential reactions for C. militaris growth

656. MLCL (1-16:0, 2-18:1, 4-18:1):PC (1-18:0, 2-16:1) acyltransferase, mitochondrial membrane, EC 2.3.1.23
   phosphatidylcholine (1-18:0, 2-16:1) + monolysocardiolipin (1-16:0, 2-18:1, 4-18:1) <=> 1-acylglycerophosphocholine (18:0) + cardiolipin (1-16:0, 2-18:1, 3-16:1, 4-18:1)  (cytoplasm)
   Genes: CCM_05827
   Note: essential reactions for C. militaris growth

657. MLCL (1-16:0, 2-18:1, 4-18:1):PC (1-18:0, 2-18:1) acyltransferase, mitochondrial membrane, EC 2.3.1.23
   phosphatidylcholine (1-18:0, 2-18:1) + monolysocardiolipin (1-16:0, 2-18:1, 4-18:1) <=> 1-acylglycerophosphocholine (18:0) + cardiolipin (1-16:0, 2-18:1, 3-18:1, 4-18:1)  (cytoplasm)
   Genes: CCM_05827
   Note: essential reactions for C. militaris growth

658. MLCL (1-16:1, 2-18:1, 4-18:1):PC (1-18:0, 2-18:1) acyltransferase, mitochondrial membrane, EC 2.3.1.23
   phosphatidylcholine (1-18:0, 2-18:1) + monolysocardiolipin (1-16:1, 2-18:1, 4-18:1) <=> 1-acylglycerophosphocholine (18:0) + cardiolipin (1-16:1, 2-18:1, 3-18:1, 4-18:1)  (cytoplasm)
   Genes: CCM_05827
   Note: essential reactions for C. militaris growth

659. MLCL (1-16:1, 2-18:1, 4-18:1):PC (1-16:0, 2-18:1) acyltransferase, mitochondrial membrane, EC 2.3.1.23
   phosphatidylcholine (1-16:0, 2-18:1) + monolysocardiolipin (1-16:1, 2-18:1, 4-18:1) <=> 1-acylglycerophosphocholine (16:0) + cardiolipin (1-16:1, 2-18:1, 3-18:1, 4-18:1)  (cytoplasm)
   Genes: CCM_05827
   Note: essential reactions for C. militaris growth

660. LPC phospholipase B (16:0), ER membrane, EC 3.1.1.5
   H2O + 1-acylglycerophosphocholine (16:0) => H+ + palmitate + sn-glycero-3-phosphocholine  (cytoplasm)
   Genes: CCM_01743 or CCM_02898 or CCM_03865 or CCM_04161 or CCM_04741 or CCM_04931 or CCM_06999
   Note: Included by getModelFromHomology

661. MLCL (2-18:1, 3-16:0, 4-16:1):PC (1-16:0, 2-18:1) acyltransferase, mitochondrial membrane, EC 2.3.1.23
   phosphatidylcholine (1-16:0, 2-18:1) + monolysocardiolipin (2-18:1, 3-16:0, 4-16:1) <=> 1-acylglycerophosphocholine (16:0) + cardiolipin (1-18:1, 2-18:1, 3-16:0, 4-16:1)  (cytoplasm)
   Genes: CCM_05827
   Note: essential reactions for C. militaris growth

662. MLCL (2-18:1, 3-16:1, 4-16:1):PC (1-16:0, 2-18:1) acyltransferase, mitochondrial membrane, EC 2.3.1.23
   phosphatidylcholine (1-16:0, 2-18:1) + monolysocardiolipin (2-18:1, 3-16:1, 4-16:1) <=> 1-acylglycerophosphocholine (16:0) + cardiolipin (1-18:1, 2-18:1, 3-16:1, 4-16:1)  (cytoplasm)
   Genes: CCM_05827
   Note: essential reactions for C. militaris growth

663. MLCL (2-18:1, 3-18:0, 4-16:1):PC (1-16:0, 2-18:1) acyltransferase, mitochondrial membrane, EC 2.3.1.23
   phosphatidylcholine (1-16:0, 2-18:1) + monolysocardiolipin (2-18:1, 3-18:0, 4-16:1) <=> 1-acylglycerophosphocholine (16:0) + cardiolipin (1-18:1, 2-18:1, 3-18:0, 4-16:1)  (cytoplasm)
   Genes: CCM_05827
   Note: essential reactions for C. militaris growth

664. MLCL (2-18:1, 3-18:1, 4-16:1):PC (1-16:0, 2-18:1) acyltransferase, mitochondrial membrane, EC 2.3.1.23
   phosphatidylcholine (1-16:0, 2-18:1) + monolysocardiolipin (2-18:1, 3-18:1, 4-16:1) <=> 1-acylglycerophosphocholine (16:0) + cardiolipin (1-18:1, 2-18:1, 3-18:1, 4-16:1)  (cytoplasm)
   Genes: CCM_05827
   Note: essential reactions for C. militaris growth

665. MLCL (2-18:1, 3-16:0, 4-18:1):PC (1-16:0, 2-18:1) acyltransferase, mitochondrial membrane, EC 2.3.1.23
   phosphatidylcholine (1-16:0, 2-18:1) + monolysocardiolipin (2-18:1, 3-16:0, 4-18:1) <=> 1-acylglycerophosphocholine (16:0) + cardiolipin (1-18:1, 2-18:1, 3-16:0, 4-18:1)  (cytoplasm)
   Genes: CCM_05827
   Note: essential reactions for C. militaris growth

666. MLCL (2-18:1, 3-16:1, 4-18:1):PC (1-16:0, 2-18:1) acyltransferase, mitochondrial membrane, EC 2.3.1.23
   phosphatidylcholine (1-16:0, 2-18:1) + monolysocardiolipin (2-18:1, 3-16:1, 4-18:1) <=> 1-acylglycerophosphocholine (16:0) + cardiolipin (1-18:1, 2-18:1, 3-16:1, 4-18:1)  (cytoplasm)
   Genes: CCM_05827
   Note: essential reactions for C. militaris growth

667. MLCL (1-16:0, 2-16:1, 4-18:1):PC (1-16:0, 2-18:1) acyltransferase, mitochondrial membrane, EC 2.3.1.23
   phosphatidylcholine (1-16:0, 2-18:1) + monolysocardiolipin (1-16:0, 2-16:1, 4-18:1) <=> 1-acylglycerophosphocholine (16:0) + cardiolipin (1-16:0, 2-16:1, 3-18:1, 4-18:1)  (cytoplasm)
   Genes: CCM_05827
   Note: essential reactions for C. militaris growth

668. MLCL (1-16:1, 2-16:1, 4-18:1):PC (1-16:0, 2-18:1) acyltransferase, mitochondrial membrane, EC 2.3.1.23
   phosphatidylcholine (1-16:0, 2-18:1) + monolysocardiolipin (1-16:1, 2-16:1, 4-18:1) <=> 1-acylglycerophosphocholine (16:0) + cardiolipin (1-16:1, 2-16:1, 3-18:1, 4-18:1)  (cytoplasm)
   Genes: CCM_05827
   Note: essential reactions for C. militaris growth

669. MLCL (1-18:0, 2-16:1, 4-18:1):PC (1-16:0, 2-18:1) acyltransferase, mitochondrial membrane, EC 2.3.1.23
   phosphatidylcholine (1-16:0, 2-18:1) + monolysocardiolipin (1-18:0, 2-16:1, 4-18:1) <=> 1-acylglycerophosphocholine (16:0) + cardiolipin (1-18:0, 2-16:1, 3-18:1, 4-18:1)  (cytoplasm)
   Genes: CCM_05827
   Note: essential reactions for C. militaris growth

670. MLCL (1-18:1, 2-16:1, 4-18:1):PC (1-16:0, 2-18:1) acyltransferase, mitochondrial membrane, EC 2.3.1.23
   phosphatidylcholine (1-16:0, 2-18:1) + monolysocardiolipin (1-18:1, 2-16:1, 4-18:1) <=> 1-acylglycerophosphocholine (16:0) + cardiolipin (1-18:1, 2-16:1, 3-18:1, 4-18:1)  (cytoplasm)
   Genes: CCM_05827
   Note: essential reactions for C. militaris growth

671. MLCL (1-16:0, 2-18:1, 4-18:1):PC (1-16:0, 2-18:1) acyltransferase, mitochondrial membrane, EC 2.3.1.23
   phosphatidylcholine (1-16:0, 2-18:1) + monolysocardiolipin (1-16:0, 2-18:1, 4-18:1) <=> 1-acylglycerophosphocholine (16:0) + cardiolipin (1-16:0, 2-18:1, 3-18:1, 4-18:1)  (cytoplasm)
   Genes: CCM_05827
   Note: essential reactions for C. militaris growth

672. MLCL (1-16:0, 2-18:1, 4-18:1):PC (1-16:1, 2-18:1) acyltransferase, mitochondrial membrane, EC 2.3.1.23
   phosphatidylcholine (1-16:1, 2-18:1) + monolysocardiolipin (1-16:0, 2-18:1, 4-18:1) <=> 1-acylglycerophosphocholine (16:1) + cardiolipin (1-16:0, 2-18:1, 3-18:1, 4-18:1)  (cytoplasm)
   Genes: CCM_05827
   Note: essential reactions for C. militaris growth

673. LPC phospholipase B (16:1), ER membrane, EC 3.1.1.5
   H2O + 1-acylglycerophosphocholine (16:1) => H+ + palmitoleate + sn-glycero-3-phosphocholine  (cytoplasm)
   Genes: CCM_01743 or CCM_02898 or CCM_03865 or CCM_04161 or CCM_04741 or CCM_04931 or CCM_06999
   Note: Included by getModelFromHomology

674. MLCL (2-18:1, 3-16:0, 4-16:1):PC (1-16:1, 2-18:1) acyltransferase, mitochondrial membrane, EC 2.3.1.23
   phosphatidylcholine (1-16:1, 2-18:1) + monolysocardiolipin (2-18:1, 3-16:0, 4-16:1) <=> 1-acylglycerophosphocholine (16:1) + cardiolipin (1-18:1, 2-18:1, 3-16:0, 4-16:1)  (cytoplasm)
   Genes: CCM_05827
   Note: essential reactions for C. militaris growth

675. MLCL (2-18:1, 3-16:1, 4-16:1):PC (1-16:1, 2-18:1) acyltransferase, mitochondrial membrane, EC 2.3.1.23
   phosphatidylcholine (1-16:1, 2-18:1) + monolysocardiolipin (2-18:1, 3-16:1, 4-16:1) <=> 1-acylglycerophosphocholine (16:1) + cardiolipin (1-18:1, 2-18:1, 3-16:1, 4-16:1)  (cytoplasm)
   Genes: CCM_05827
   Note: essential reactions for C. militaris growth

676. MLCL (2-18:1, 3-18:0, 4-16:1):PC (1-16:1, 2-18:1) acyltransferase, mitochondrial membrane, EC 2.3.1.23
   phosphatidylcholine (1-16:1, 2-18:1) + monolysocardiolipin (2-18:1, 3-18:0, 4-16:1) <=> 1-acylglycerophosphocholine (16:1) + cardiolipin (1-18:1, 2-18:1, 3-18:0, 4-16:1)  (cytoplasm)
   Genes: CCM_05827
   Note: essential reactions for C. militaris growth

677. MLCL (2-18:1, 3-18:1, 4-16:1):PC (1-16:1, 2-18:1) acyltransferase, mitochondrial membrane, EC 2.3.1.23
   phosphatidylcholine (1-16:1, 2-18:1) + monolysocardiolipin (2-18:1, 3-18:1, 4-16:1) <=> 1-acylglycerophosphocholine (16:1) + cardiolipin (1-18:1, 2-18:1, 3-18:1, 4-16:1)  (cytoplasm)
   Genes: CCM_05827
   Note: essential reactions for C. militaris growth

678. MLCL (2-18:1, 3-16:0, 4-18:1):PC (1-16:1, 2-18:1) acyltransferase, mitochondrial membrane, EC 2.3.1.23
   phosphatidylcholine (1-16:1, 2-18:1) + monolysocardiolipin (2-18:1, 3-16:0, 4-18:1) <=> 1-acylglycerophosphocholine (16:1) + cardiolipin (1-18:1, 2-18:1, 3-16:0, 4-18:1)  (cytoplasm)
   Genes: CCM_05827
   Note: essential reactions for C. militaris growth

679. MLCL (2-18:1, 3-16:1, 4-18:1):PC (1-16:1, 2-18:1) acyltransferase, mitochondrial membrane, EC 2.3.1.23
   phosphatidylcholine (1-16:1, 2-18:1) + monolysocardiolipin (2-18:1, 3-16:1, 4-18:1) <=> 1-acylglycerophosphocholine (16:1) + cardiolipin (1-18:1, 2-18:1, 3-16:1, 4-18:1)  (cytoplasm)
   Genes: CCM_05827
   Note: essential reactions for C. militaris growth

680. MLCL (1-16:0, 2-16:1, 4-18:1):PC (1-16:1, 2-18:1) acyltransferase, mitochondrial membrane, EC 2.3.1.23
   phosphatidylcholine (1-16:1, 2-18:1) + monolysocardiolipin (1-16:0, 2-16:1, 4-18:1) <=> 1-acylglycerophosphocholine (16:1) + cardiolipin (1-16:0, 2-16:1, 3-18:1, 4-18:1)  (cytoplasm)
   Genes: CCM_05827
   Note: essential reactions for C. militaris growth

681. MLCL (1-16:1, 2-16:1, 4-18:1):PC (1-16:1, 2-18:1) acyltransferase, mitochondrial membrane, EC 2.3.1.23
   phosphatidylcholine (1-16:1, 2-18:1) + monolysocardiolipin (1-16:1, 2-16:1, 4-18:1) <=> 1-acylglycerophosphocholine (16:1) + cardiolipin (1-16:1, 2-16:1, 3-18:1, 4-18:1)  (cytoplasm)
   Genes: CCM_05827
   Note: essential reactions for C. militaris growth

682. MLCL (1-18:0, 2-16:1, 4-18:1):PC (1-16:1, 2-18:1) acyltransferase, mitochondrial membrane, EC 2.3.1.23
   phosphatidylcholine (1-16:1, 2-18:1) + monolysocardiolipin (1-18:0, 2-16:1, 4-18:1) <=> 1-acylglycerophosphocholine (16:1) + cardiolipin (1-18:0, 2-16:1, 3-18:1, 4-18:1)  (cytoplasm)
   Genes: CCM_05827
   Note: essential reactions for C. militaris growth

683. MLCL (1-18:1, 2-16:1, 4-18:1):PC (1-16:1, 2-18:1) acyltransferase, mitochondrial membrane, EC 2.3.1.23
   phosphatidylcholine (1-16:1, 2-18:1) + monolysocardiolipin (1-18:1, 2-16:1, 4-18:1) <=> 1-acylglycerophosphocholine (16:1) + cardiolipin (1-18:1, 2-16:1, 3-18:1, 4-18:1)  (cytoplasm)
   Genes: CCM_05827
   Note: essential reactions for C. militaris growth

684. MLCL (1-16:1, 2-18:1, 4-18:1):PC (1-16:1, 2-18:1) acyltransferase, mitochondrial membrane, EC 2.3.1.23
   phosphatidylcholine (1-16:1, 2-18:1) + monolysocardiolipin (1-16:1, 2-18:1, 4-18:1) <=> 1-acylglycerophosphocholine (16:1) + cardiolipin (1-16:1, 2-18:1, 3-18:1, 4-18:1)  (cytoplasm)
   Genes: CCM_05827
   Note: essential reactions for C. militaris growth

685. MLCL (1-16:1, 2-18:1, 4-18:1):PC (1-18:1, 2-18:1) acyltransferase, mitochondrial membrane, EC 2.3.1.23
   phosphatidylcholine (1-18:1, 2-18:1) + monolysocardiolipin (1-16:1, 2-18:1, 4-18:1) <=> 1-acylglycerophosphocholine (18:1) + cardiolipin (1-16:1, 2-18:1, 3-18:1, 4-18:1)  (cytoplasm)
   Genes: CCM_05827
   Note: essential reactions for C. militaris growth

686. MLCL (1-16:0, 2-18:1, 4-18:1):PC (1-18:1, 2-18:1) acyltransferase, mitochondrial membrane, EC 2.3.1.23
   phosphatidylcholine (1-18:1, 2-18:1) + monolysocardiolipin (1-16:0, 2-18:1, 4-18:1) <=> 1-acylglycerophosphocholine (18:1) + cardiolipin (1-16:0, 2-18:1, 3-18:1, 4-18:1)  (cytoplasm)
   Genes: CCM_05827
   Note: essential reactions for C. militaris growth

687. PC phospholipase D (1-18:1, 2-18:1), cell envelope, EC 3.1.4.4
   H2O + phosphatidylcholine (1-18:1, 2-18:1) => choline + H+ + phosphatidate (1-18:1, 2-18:1)  (cytoplasm)
   Genes: CCM_02988 or CCM_00524 or CCM_04322 or CCM_00521
   Note: Included by getModelFromHomology

688. CDP-diacylglycerol synthase (1-18:1, 2-18:1), ER membrane, EC 2.7.7.41
   CTP + H+ + phosphatidate (1-18:1, 2-18:1) <=> diphosphate + CDP-diacylglycerol (1-18:1, 2-18:1)  (cytoplasm)
   Genes: CCM_00191 or CCM_01859 or CCM_07706
   Note: Included by getModelFromHomology

689. PS synthase (1-18:1, 2-18:1), ER membrane, EC 2.7.8.8
   L-serine + CDP-diacylglycerol (1-18:1, 2-18:1) => CMP + H+ + phosphatidyl-L-serine (1-18:1, 2-18:1)  (cytoplasm)
   Genes: CCM_01247
   Note: Included by getModelFromHomology

690. PS decarboxylase (1-18:1, 2-18:1), mitochondrial membrane, EC 4.1.1.65
   H+ + phosphatidyl-L-serine (1-18:1, 2-18:1) => CO2 + phosphatidylethanolamine (1-18:1, 2-18:1)  (cytoplasm)
   Genes: CCM_05648 or CCM_06063 or CCM_07932 or CCM_08421 or CCM_09213
   Note: Included by getModelFromHomology

691. PE phospholipase B (1-18:1, 2-18:1), cell envelope, EC 3.1.1.3, 3.1.1.5
   H2O + phosphatidylethanolamine (1-18:1, 2-18:1) => H+ + oleate + 1-acylglycerophosphoethanolamine (18:1)  (cytoplasm)
   Genes: CCM_08202 or CCM_01743 or CCM_02898
   Note: Included by getModelFromHomology

692. LPE phospholipase B (18:1), cell envelope, EC 3.1.1.5
   H2O + 1-acylglycerophosphoethanolamine (18:1) => H+ + oleate + sn-glycero-3-phosphoethanolamine  (cytoplasm)
   Genes: CCM_01743 or CCM_02898 or CCM_03865 or CCM_04161 or CCM_04741 or CCM_04931 or CCM_06999
   Note: Included by getModelFromHomology

693. PS phospholipase B (1-18:1, 2-18:1), cell envelope, EC 3.1.1.5
   H2O + phosphatidyl-L-serine (1-18:1, 2-18:1) => H+ + oleate + 1-acylglycerophosphoserine (18:1)  (cytoplasm)
   Genes: CCM_01743 or CCM_02898 or CCM_03865 or CCM_04161 or CCM_04741 or CCM_04931 or CCM_06999
   Note: Included by getModelFromHomology

694. LPS phospholipase B (18:1), cell envelope, EC 3.1.1.5
   H2O + 1-acylglycerophosphoserine (18:1) => H+ + oleate + sn-glycero-3-phosphoserine  (cytoplasm)
   Genes: CCM_01743 or CCM_02898 or CCM_03865 or CCM_04161 or CCM_04741 or CCM_04931 or CCM_06999
   Note: Included by getModelFromHomology

695. PI synthase (1-18:1, 2-18:1), ER membrane, EC 2.7.8.11
   myo-inositol + CDP-diacylglycerol (1-18:1, 2-18:1) => CMP + H+ + 1-phosphatidyl-1D-myo-inositol (1-18:1, 2-18:1)  (cytoplasm)
   Genes: CCM_05258
   Note: Included by getModelFromHomology

696. phosphatidylinositol 4-kinase (1-18:1, 2-18:1), cell envelope, EC 2.7.1.67
   ATP + 1-phosphatidyl-1D-myo-inositol (1-18:1, 2-18:1) => ADP + H+ + 1-phosphatidyl-1D-myo-inositol 4-phosphate (1-18:1, 2-18:1)  (cytoplasm)
   Genes: (CCM_04192 and CCM_07525) or CCM_02448 or CCM_06818
   Note: Included by getModelFromHomology

697. PI 4-P 5-kinase (1-18:1, 2-18:1), nucleus, EC 2.7.1.68
   ATP + 1-phosphatidyl-1D-myo-inositol 4-phosphate (1-18:1, 2-18:1) => ADP + H+ + 1-phosphatidyl-1D-myo-inositol 4,5-bisphosphate (1-18:1, 2-18:1)  (cytoplasm)
   Genes: CCM_01361
   Note: Included by getModelFromHomology

698. PI 4,5-P2 phosphatase (1-18:1, 2-18:1), cell envelope, EC 3.1.3.36, 3.1.3.-
   H2O + 1-phosphatidyl-1D-myo-inositol 4,5-bisphosphate (1-18:1, 2-18:1) => phosphate + 1-phosphatidyl-1D-myo-inositol 4-phosphate (1-18:1, 2-18:1)  (cytoplasm)
   Genes: CCM_06956
   Note: Included by getModelFromHomology

699. PI 4-P phosphatase (1-18:1, 2-18:1), cell envelope, EC 3.1.3.36, 3.1.3.-
   H2O + 1-phosphatidyl-1D-myo-inositol 4-phosphate (1-18:1, 2-18:1) => phosphate + 1-phosphatidyl-1D-myo-inositol (1-18:1, 2-18:1)  (cytoplasm)
   Genes: CCM_06956
   Note: Included by getModelFromHomology

700. PI phospholipase B (1-18:1, 2-18:1), cell envelope, EC 3.1.1.5
   H2O + 1-phosphatidyl-1D-myo-inositol (1-18:1, 2-18:1) => H+ + oleate + 1-acylglycerophosphoinositol (18:1)  (cytoplasm)
   Genes: CCM_01743 or CCM_02898 or CCM_03865 or CCM_04161 or CCM_04741 or CCM_04931 or CCM_06999
   Note: Included by getModelFromHomology

701. LPI phospholipase B (18:1), cell envelope, EC 3.1.1.5
   H2O + 1-acylglycerophosphoinositol (18:1) => 1-(sn-glycero-3-phospho)-1D-myo-inositol + H+ + oleate  (cytoplasm)
   Genes: CCM_01743 or CCM_02898 or CCM_03865 or CCM_04161 or CCM_04741 or CCM_04931 or CCM_06999
   Note: Included by getModelFromHomology

702. LPE phospholipase B (18:0), cell envelope, EC 3.1.1.5
   H2O + 1-acylglycerophosphoethanolamine (18:0) => H+ + stearate + sn-glycero-3-phosphoethanolamine  (cytoplasm)
   Genes: CCM_01743 or CCM_02898 or CCM_03865 or CCM_04161 or CCM_04741 or CCM_04931 or CCM_06999
   Note: Included by getModelFromHomology

703. LPE phospholipase B (16:1), cell envelope, EC 3.1.1.5
   H2O + 1-acylglycerophosphoethanolamine (16:1) => H+ + palmitoleate + sn-glycero-3-phosphoethanolamine  (cytoplasm)
   Genes: CCM_01743 or CCM_02898 or CCM_03865 or CCM_04161 or CCM_04741 or CCM_04931 or CCM_06999
   Note: Included by getModelFromHomology

704. LPE phospholipase B (16:0), cell envelope, EC 3.1.1.5
   H2O + 1-acylglycerophosphoethanolamine (16:0) => H+ + palmitate + sn-glycero-3-phosphoethanolamine  (cytoplasm)
   Genes: CCM_01743 or CCM_02898 or CCM_03865 or CCM_04161 or CCM_04741 or CCM_04931 or CCM_06999
   Note: Included by getModelFromHomology

705. PC phospholipase B (1-18:0, 2-18:1), ER membrane, EC 3.1.1.3, 3.1.1.5
   H2O + phosphatidylcholine (1-18:0, 2-18:1) => H+ + oleate + 1-acylglycerophosphocholine (18:0)  (cytoplasm)
   Genes: CCM_08202 or CCM_01743 or CCM_02898
   Note: Included by getModelFromHomology

706. PC phospholipase D (1-18:0, 2-18:1), cell envelope, EC 3.1.4.4
   H2O + phosphatidylcholine (1-18:0, 2-18:1) => choline + H+ + phosphatidate (1-18:0, 2-18:1)  (cytoplasm)
   Genes: CCM_02988 or CCM_00524 or CCM_04322 or CCM_00521
   Note: Included by getModelFromHomology

707. PE phospholipase B (1-18:0, 2-18:1), cell envelope, EC 3.1.1.3, 3.1.1.5
   H2O + phosphatidylethanolamine (1-18:0, 2-18:1) => H+ + oleate + 1-acylglycerophosphoethanolamine (18:0)  (cytoplasm)
   Genes: CCM_08202 or CCM_01743 or CCM_02898
   Note: Included by getModelFromHomology

708. PS phospholipase B (1-18:0, 2-18:1), cell envelope, EC 3.1.1.5
   H2O + phosphatidyl-L-serine (1-18:0, 2-18:1) => H+ + oleate + 1-acylglycerophosphoserine (18:0)  (cytoplasm)
   Genes: CCM_01743 or CCM_02898 or CCM_03865 or CCM_04161 or CCM_04741 or CCM_04931 or CCM_06999
   Note: Included by getModelFromHomology

709. LPS phospholipase B (18:0), cell envelope, EC 3.1.1.5
   H2O + 1-acylglycerophosphoserine (18:0) => H+ + stearate + sn-glycero-3-phosphoserine  (cytoplasm)
   Genes: CCM_01743 or CCM_02898 or CCM_03865 or CCM_04161 or CCM_04741 or CCM_04931 or CCM_06999
   Note: Included by getModelFromHomology

710. PI synthase (1-18:0, 2-18:1), ER membrane, EC 2.7.8.11
   myo-inositol + CDP-diacylglycerol (1-18:0, 2-18:1) => CMP + H+ + 1-phosphatidyl-1D-myo-inositol (1-18:0, 2-18:1)  (cytoplasm)
   Genes: CCM_05258
   Note: Included by getModelFromHomology

711. phosphatidylinositol 4-kinase (1-18:0, 2-18:1), cell envelope, EC 2.7.1.67
   ATP + 1-phosphatidyl-1D-myo-inositol (1-18:0, 2-18:1) => ADP + H+ + 1-phosphatidyl-1D-myo-inositol 4-phosphate (1-18:0, 2-18:1)  (cytoplasm)
   Genes: (CCM_04192 and CCM_07525) or CCM_02448 or CCM_06818
   Note: Included by getModelFromHomology

712. PI 4-P 5-kinase (1-18:0, 2-18:1), nucleus, EC 2.7.1.68
   ATP + 1-phosphatidyl-1D-myo-inositol 4-phosphate (1-18:0, 2-18:1) => ADP + H+ + 1-phosphatidyl-1D-myo-inositol 4,5-bisphosphate (1-18:0, 2-18:1)  (cytoplasm)
   Genes: CCM_01361
   Note: Included by getModelFromHomology

713. PI 4,5-P2 phosphatase (1-18:0, 2-18:1), cell envelope, EC 3.1.3.36, 3.1.3.-
   H2O + 1-phosphatidyl-1D-myo-inositol 4,5-bisphosphate (1-18:0, 2-18:1) => phosphate + 1-phosphatidyl-1D-myo-inositol 4-phosphate (1-18:0, 2-18:1)  (cytoplasm)
   Genes: CCM_06956
   Note: Included by getModelFromHomology

714. PI 4-P phosphatase (1-18:0, 2-18:1), cell envelope, EC 3.1.3.36, 3.1.3.-
   H2O + 1-phosphatidyl-1D-myo-inositol 4-phosphate (1-18:0, 2-18:1) => phosphate + 1-phosphatidyl-1D-myo-inositol (1-18:0, 2-18:1)  (cytoplasm)
   Genes: CCM_06956
   Note: Included by getModelFromHomology

715. PI phospholipase B (1-18:0, 2-18:1), cell envelope, EC 3.1.1.5
   H2O + 1-phosphatidyl-1D-myo-inositol (1-18:0, 2-18:1) => H+ + oleate + 1-acylglycerophosphoinositol (18:0)  (cytoplasm)
   Genes: CCM_01743 or CCM_02898 or CCM_03865 or CCM_04161 or CCM_04741 or CCM_04931 or CCM_06999
   Note: Included by getModelFromHomology

716. LPI phospholipase B (18:0), cell envelope, EC 3.1.1.5
   H2O + 1-acylglycerophosphoinositol (18:0) => 1-(sn-glycero-3-phospho)-1D-myo-inositol + H+ + stearate  (cytoplasm)
   Genes: CCM_01743 or CCM_02898 or CCM_03865 or CCM_04161 or CCM_04741 or CCM_04931 or CCM_06999
   Note: Included by getModelFromHomology

717. PE phospholipase B (1-16:1, 2-16:1), cell envelope, EC 3.1.1.3, 3.1.1.5
   H2O + phosphatidylethanolamine (1-16:1, 2-16:1) => H+ + palmitoleate + 1-acylglycerophosphoethanolamine (16:1)  (cytoplasm)
   Genes: CCM_08202 or CCM_01743 or CCM_02898
   Note: Included by getModelFromHomology

718. PS phospholipase B (1-16:1, 2-16:1), cell envelope, EC 3.1.1.5
   H2O + phosphatidyl-L-serine (1-16:1, 2-16:1) => H+ + palmitoleate + 1-acylglycerophosphoserine (16:1)  (cytoplasm)
   Genes: CCM_01743 or CCM_02898 or CCM_03865 or CCM_04161 or CCM_04741 or CCM_04931 or CCM_06999
   Note: Included by getModelFromHomology

719. LPS phospholipase B (16:1), cell envelope, EC 3.1.1.5
   H2O + 1-acylglycerophosphoserine (16:1) => H+ + palmitoleate + sn-glycero-3-phosphoserine  (cytoplasm)
   Genes: CCM_01743 or CCM_02898 or CCM_03865 or CCM_04161 or CCM_04741 or CCM_04931 or CCM_06999
   Note: Included by getModelFromHomology

720. PI synthase (1-16:1, 2-16:1), ER membrane, EC 2.7.8.11
   myo-inositol + CDP-diacylglycerol (1-16:1, 2-16:1) => CMP + H+ + 1-phosphatidyl-1D-myo-inositol (1-16:1, 2-16:1)  (cytoplasm)
   Genes: CCM_05258
   Note: Included by getModelFromHomology

721. phosphatidylinositol 4-kinase (1-16:1, 2-16:1), cell envelope, EC 2.7.1.67
   ATP + 1-phosphatidyl-1D-myo-inositol (1-16:1, 2-16:1) => ADP + H+ + 1-phosphatidyl-1D-myo-inositol 4-phosphate (1-16:1, 2-16:1)  (cytoplasm)
   Genes: (CCM_04192 and CCM_07525) or CCM_02448 or CCM_06818
   Note: Included by getModelFromHomology

722. PI 4-P 5-kinase (1-16:1, 2-16:1), nucleus, EC 2.7.1.68
   ATP + 1-phosphatidyl-1D-myo-inositol 4-phosphate (1-16:1, 2-16:1) => ADP + H+ + 1-phosphatidyl-1D-myo-inositol 4,5-bisphosphate (1-16:1, 2-16:1)  (cytoplasm)
   Genes: CCM_01361
   Note: Included by getModelFromHomology

723. PI 4,5-P2 phosphatase (1-16:1, 2-16:1), cell envelope, EC 3.1.3.36, 3.1.3.-
   H2O + 1-phosphatidyl-1D-myo-inositol 4,5-bisphosphate (1-16:1, 2-16:1) => phosphate + 1-phosphatidyl-1D-myo-inositol 4-phosphate (1-16:1, 2-16:1)  (cytoplasm)
   Genes: CCM_06956
   Note: Included by getModelFromHomology

724. PI 4-P phosphatase (1-16:1, 2-16:1), cell envelope, EC 3.1.3.36, 3.1.3.-
   H2O + 1-phosphatidyl-1D-myo-inositol 4-phosphate (1-16:1, 2-16:1) => phosphate + 1-phosphatidyl-1D-myo-inositol (1-16:1, 2-16:1)  (cytoplasm)
   Genes: CCM_06956
   Note: Included by getModelFromHomology

725. PI phospholipase B (1-16:1, 2-16:1), cell envelope, EC 3.1.1.5
   H2O + 1-phosphatidyl-1D-myo-inositol (1-16:1, 2-16:1) => H+ + palmitoleate + 1-acylglycerophosphoinositol (16:1)  (cytoplasm)
   Genes: CCM_01743 or CCM_02898 or CCM_03865 or CCM_04161 or CCM_04741 or CCM_04931 or CCM_06999
   Note: Included by getModelFromHomology

726. LPI phospholipase B (16:1), cell envelope, EC 3.1.1.5
   H2O + 1-acylglycerophosphoinositol (16:1) => 1-(sn-glycero-3-phospho)-1D-myo-inositol + H+ + palmitoleate  (cytoplasm)
   Genes: CCM_01743 or CCM_02898 or CCM_03865 or CCM_04161 or CCM_04741 or CCM_04931 or CCM_06999
   Note: Included by getModelFromHomology

727. PC phospholipase B (1-16:1, 2-18:1), ER membrane, EC 3.1.1.3, 3.1.1.5
   H2O + phosphatidylcholine (1-16:1, 2-18:1) => H+ + oleate + 1-acylglycerophosphocholine (16:1)  (cytoplasm)
   Genes: CCM_08202 or CCM_01743 or CCM_02898
   Note: Included by getModelFromHomology

728. PC phospholipase D (1-16:1, 2-18:1), cell envelope, EC 3.1.4.4
   H2O + phosphatidylcholine (1-16:1, 2-18:1) => choline + H+ + phosphatidate (1-16:1, 2-18:1)  (cytoplasm)
   Genes: CCM_02988 or CCM_00524 or CCM_04322 or CCM_00521
   Note: Included by getModelFromHomology

729. CDP-diacylglycerol synthase (1-16:1, 2-18:1), ER membrane, EC 2.7.7.41
   CTP + H+ + phosphatidate (1-16:1, 2-18:1) <=> diphosphate + CDP-diacylglycerol (1-16:1, 2-18:1)  (cytoplasm)
   Genes: CCM_00191 or CCM_01859 or CCM_07706
   Note: Included by getModelFromHomology

730. PS synthase (1-16:1, 2-18:1), ER membrane, EC 2.7.8.8
   L-serine + CDP-diacylglycerol (1-16:1, 2-18:1) => CMP + H+ + phosphatidyl-L-serine (1-16:1, 2-18:1)  (cytoplasm)
   Genes: CCM_01247
   Note: Included by getModelFromHomology

731. PS decarboxylase (1-16:1, 2-18:1), mitochondrial membrane, EC 4.1.1.65
   H+ + phosphatidyl-L-serine (1-16:1, 2-18:1) => CO2 + phosphatidylethanolamine (1-16:1, 2-18:1)  (cytoplasm)
   Genes: CCM_05648 or CCM_06063 or CCM_07932 or CCM_08421 or CCM_09213
   Note: Included by getModelFromHomology

732. PE phospholipase B (1-16:1, 2-18:1), cell envelope, EC 3.1.1.3, 3.1.1.5
   H2O + phosphatidylethanolamine (1-16:1, 2-18:1) => H+ + oleate + 1-acylglycerophosphoethanolamine (16:1)  (cytoplasm)
   Genes: CCM_08202 or CCM_01743 or CCM_02898
   Note: Included by getModelFromHomology

733. PS phospholipase B (1-16:1, 2-18:1), cell envelope, EC 3.1.1.5
   H2O + phosphatidyl-L-serine (1-16:1, 2-18:1) => H+ + oleate + 1-acylglycerophosphoserine (16:1)  (cytoplasm)
   Genes: CCM_01743 or CCM_02898 or CCM_03865 or CCM_04161 or CCM_04741 or CCM_04931 or CCM_06999
   Note: Included by getModelFromHomology

734. PI synthase (1-16:1, 2-18:1), ER membrane, EC 2.7.8.11
   myo-inositol + CDP-diacylglycerol (1-16:1, 2-18:1) => CMP + H+ + 1-phosphatidyl-1D-myo-inositol (1-16:1, 2-18:1)  (cytoplasm)
   Genes: CCM_05258
   Note: Included by getModelFromHomology

735. phosphatidylinositol 4-kinase (1-16:1, 2-18:1), cell envelope, EC 2.7.1.67
   ATP + 1-phosphatidyl-1D-myo-inositol (1-16:1, 2-18:1) => ADP + H+ + 1-phosphatidyl-1D-myo-inositol 4-phosphate (1-16:1, 2-18:1)  (cytoplasm)
   Genes: (CCM_04192 and CCM_07525) or CCM_02448 or CCM_06818
   Note: Included by getModelFromHomology

736. PI 4-P 5-kinase (1-16:1, 2-18:1), nucleus, EC 2.7.1.68
   ATP + 1-phosphatidyl-1D-myo-inositol 4-phosphate (1-16:1, 2-18:1) => ADP + H+ + 1-phosphatidyl-1D-myo-inositol 4,5-bisphosphate (1-16:1, 2-18:1)  (cytoplasm)
   Genes: CCM_01361
   Note: Included by getModelFromHomology

737. PI 4,5-P2 phosphatase (1-16:1, 2-18:1), cell envelope, EC 3.1.3.36, 3.1.3.-
   H2O + 1-phosphatidyl-1D-myo-inositol 4,5-bisphosphate (1-16:1, 2-18:1) => phosphate + 1-phosphatidyl-1D-myo-inositol 4-phosphate (1-16:1, 2-18:1)  (cytoplasm)
   Genes: CCM_06956
   Note: Included by getModelFromHomology

738. PI 4-P phosphatase (1-16:1, 2-18:1), cell envelope, EC 3.1.3.36, 3.1.3.-
   H2O + 1-phosphatidyl-1D-myo-inositol 4-phosphate (1-16:1, 2-18:1) => phosphate + 1-phosphatidyl-1D-myo-inositol (1-16:1, 2-18:1)  (cytoplasm)
   Genes: CCM_06956
   Note: Included by getModelFromHomology

739. PI phospholipase B (1-16:1, 2-18:1), cell envelope, EC 3.1.1.5
   H2O + 1-phosphatidyl-1D-myo-inositol (1-16:1, 2-18:1) => H+ + oleate + 1-acylglycerophosphoinositol (16:1)  (cytoplasm)
   Genes: CCM_01743 or CCM_02898 or CCM_03865 or CCM_04161 or CCM_04741 or CCM_04931 or CCM_06999
   Note: Included by getModelFromHomology

740. PC phospholipase B (1-18:1, 2-16:1), ER membrane, EC 3.1.1.3, 3.1.1.5
   H2O + phosphatidylcholine (1-18:1, 2-16:1) => H+ + palmitoleate + 1-acylglycerophosphocholine (18:1)  (cytoplasm)
   Genes: CCM_08202 or CCM_01743 or CCM_02898
   Note: Included by getModelFromHomology

741. PC phospholipase D (1-18:1, 2-16:1), cell envelope, EC 3.1.4.4
   H2O + phosphatidylcholine (1-18:1, 2-16:1) => choline + H+ + phosphatidate (1-18:1, 2-16:1)  (cytoplasm)
   Genes: CCM_02988 or CCM_00524 or CCM_04322 or CCM_00521
   Note: Included by getModelFromHomology

742. CDP-diacylglycerol synthase (1-18:1, 2-16:1), ER membrane, EC 2.7.7.41
   CTP + H+ + phosphatidate (1-18:1, 2-16:1) <=> diphosphate + CDP-diacylglycerol (1-18:1, 2-16:1)  (cytoplasm)
   Genes: CCM_00191 or CCM_01859 or CCM_07706
   Note: Included by getModelFromHomology

743. PS synthase (1-18:1, 2-16:1), ER membrane, EC 2.7.8.8
   L-serine + CDP-diacylglycerol (1-18:1, 2-16:1) => CMP + H+ + phosphatidyl-L-serine (1-18:1, 2-16:1)  (cytoplasm)
   Genes: CCM_01247
   Note: Included by getModelFromHomology

744. PS decarboxylase (1-18:1, 2-16:1), mitochondrial membrane, EC 4.1.1.65
   H+ + phosphatidyl-L-serine (1-18:1, 2-16:1) => CO2 + phosphatidylethanolamine (1-18:1, 2-16:1)  (cytoplasm)
   Genes: CCM_05648 or CCM_06063 or CCM_07932 or CCM_08421 or CCM_09213
   Note: Included by getModelFromHomology

745. PE phospholipase B (1-18:1, 2-16:1), cell envelope, EC 3.1.1.3, 3.1.1.5
   H2O + phosphatidylethanolamine (1-18:1, 2-16:1) => H+ + palmitoleate + 1-acylglycerophosphoethanolamine (18:1)  (cytoplasm)
   Genes: CCM_08202 or CCM_01743 or CCM_02898
   Note: Included by getModelFromHomology

746. PS phospholipase B (1-18:1, 2-16:1), cell envelope, EC 3.1.1.5
   H2O + phosphatidyl-L-serine (1-18:1, 2-16:1) => H+ + palmitoleate + 1-acylglycerophosphoserine (18:1)  (cytoplasm)
   Genes: CCM_01743 or CCM_02898 or CCM_03865 or CCM_04161 or CCM_04741 or CCM_04931 or CCM_06999
   Note: Included by getModelFromHomology

747. PI synthase (1-18:1, 2-16:1), ER membrane, EC 2.7.8.11
   myo-inositol + CDP-diacylglycerol (1-18:1, 2-16:1) => CMP + H+ + 1-phosphatidyl-1D-myo-inositol (1-18:1, 2-16:1)  (cytoplasm)
   Genes: CCM_05258
   Note: Included by getModelFromHomology

748. phosphatidylinositol 4-kinase (1-18:1, 2-16:1), cell envelope, EC 2.7.1.67
   ATP + 1-phosphatidyl-1D-myo-inositol (1-18:1, 2-16:1) => ADP + H+ + 1-phosphatidyl-1D-myo-inositol 4-phosphate (1-18:1, 2-16:1)  (cytoplasm)
   Genes: (CCM_04192 and CCM_07525) or CCM_02448 or CCM_06818
   Note: Included by getModelFromHomology

749. PI 4-P 5-kinase (1-18:1, 2-16:1), nucleus, EC 2.7.1.68
   ATP + 1-phosphatidyl-1D-myo-inositol 4-phosphate (1-18:1, 2-16:1) => ADP + H+ + 1-phosphatidyl-1D-myo-inositol 4,5-bisphosphate (1-18:1, 2-16:1)  (cytoplasm)
   Genes: CCM_01361
   Note: Included by getModelFromHomology

750. PI 4,5-P2 phosphatase (1-18:1, 2-16:1), cell envelope, EC 3.1.3.36, 3.1.3.-
   H2O + 1-phosphatidyl-1D-myo-inositol 4,5-bisphosphate (1-18:1, 2-16:1) => phosphate + 1-phosphatidyl-1D-myo-inositol 4-phosphate (1-18:1, 2-16:1)  (cytoplasm)
   Genes: CCM_06956
   Note: Included by getModelFromHomology

751. PI 4-P phosphatase (1-18:1, 2-16:1), cell envelope, EC 3.1.3.36, 3.1.3.-
   H2O + 1-phosphatidyl-1D-myo-inositol 4-phosphate (1-18:1, 2-16:1) => phosphate + 1-phosphatidyl-1D-myo-inositol (1-18:1, 2-16:1)  (cytoplasm)
   Genes: CCM_06956
   Note: Included by getModelFromHomology

752. PI phospholipase B (1-18:1, 2-16:1), cell envelope, EC 3.1.1.5
   H2O + 1-phosphatidyl-1D-myo-inositol (1-18:1, 2-16:1) => H+ + palmitoleate + 1-acylglycerophosphoinositol (18:1)  (cytoplasm)
   Genes: CCM_01743 or CCM_02898 or CCM_03865 or CCM_04161 or CCM_04741 or CCM_04931 or CCM_06999
   Note: Included by getModelFromHomology

753. PC phospholipase B (1-18:0, 2-16:1), ER membrane, EC 3.1.1.3, 3.1.1.5
   H2O + phosphatidylcholine (1-18:0, 2-16:1) => H+ + palmitoleate + 1-acylglycerophosphocholine (18:0)  (cytoplasm)
   Genes: CCM_08202 or CCM_01743 or CCM_02898
   Note: Included by getModelFromHomology

754. PC phospholipase D (1-18:0, 2-16:1), cell envelope, EC 3.1.4.4
   H2O + phosphatidylcholine (1-18:0, 2-16:1) => choline + H+ + phosphatidate (1-18:0, 2-16:1)  (cytoplasm)
   Genes: CCM_02988 or CCM_00524 or CCM_04322 or CCM_00521
   Note: Included by getModelFromHomology

755. PE phospholipase B (1-18:0, 2-16:1), cell envelope, EC 3.1.1.3, 3.1.1.5
   H2O + phosphatidylethanolamine (1-18:0, 2-16:1) => H+ + palmitoleate + 1-acylglycerophosphoethanolamine (18:0)  (cytoplasm)
   Genes: CCM_08202 or CCM_01743 or CCM_02898
   Note: Included by getModelFromHomology

756. PS phospholipase B (1-18:0, 2-16:1), cell envelope, EC 3.1.1.5
   H2O + phosphatidyl-L-serine (1-18:0, 2-16:1) => H+ + palmitoleate + 1-acylglycerophosphoserine (18:0)  (cytoplasm)
   Genes: CCM_01743 or CCM_02898 or CCM_03865 or CCM_04161 or CCM_04741 or CCM_04931 or CCM_06999
   Note: Included by getModelFromHomology

757. PI synthase (1-18:0, 2-16:1), ER membrane, EC 2.7.8.11
   myo-inositol + CDP-diacylglycerol (1-18:0, 2-16:1) => CMP + H+ + 1-phosphatidyl-1D-myo-inositol (1-18:0, 2-16:1)  (cytoplasm)
   Genes: CCM_05258
   Note: Included by getModelFromHomology

758. phosphatidylinositol 4-kinase (1-18:0, 2-16:1), cell envelope, EC 2.7.1.67
   ATP + 1-phosphatidyl-1D-myo-inositol (1-18:0, 2-16:1) => ADP + H+ + 1-phosphatidyl-1D-myo-inositol 4-phosphate (1-18:0, 2-16:1)  (cytoplasm)
   Genes: (CCM_04192 and CCM_07525) or CCM_02448 or CCM_06818
   Note: Included by getModelFromHomology

759. PI 4-P 5-kinase (1-18:0, 2-16:1), nucleus, EC 2.7.1.68
   ATP + 1-phosphatidyl-1D-myo-inositol 4-phosphate (1-18:0, 2-16:1) => ADP + H+ + 1-phosphatidyl-1D-myo-inositol 4,5-bisphosphate (1-18:0, 2-16:1)  (cytoplasm)
   Genes: CCM_01361
   Note: Included by getModelFromHomology

760. PI 4,5-P2 phosphatase (1-18:0, 2-16:1), cell envelope, EC 3.1.3.36, 3.1.3.-
   H2O + 1-phosphatidyl-1D-myo-inositol 4,5-bisphosphate (1-18:0, 2-16:1) => phosphate + 1-phosphatidyl-1D-myo-inositol 4-phosphate (1-18:0, 2-16:1)  (cytoplasm)
   Genes: CCM_06956
   Note: Included by getModelFromHomology

761. PI 4-P phosphatase (1-18:0, 2-16:1), cell envelope, EC 3.1.3.36, 3.1.3.-
   H2O + 1-phosphatidyl-1D-myo-inositol 4-phosphate (1-18:0, 2-16:1) => phosphate + 1-phosphatidyl-1D-myo-inositol (1-18:0, 2-16:1)  (cytoplasm)
   Genes: CCM_06956
   Note: Included by getModelFromHomology

762. PI phospholipase B (1-18:0, 2-16:1), cell envelope, EC 3.1.1.5
   H2O + 1-phosphatidyl-1D-myo-inositol (1-18:0, 2-16:1) => H+ + palmitoleate + 1-acylglycerophosphoinositol (18:0)  (cytoplasm)
   Genes: CCM_01743 or CCM_02898 or CCM_03865 or CCM_04161 or CCM_04741 or CCM_04931 or CCM_06999
   Note: Included by getModelFromHomology

763. PC phospholipase B (1-16:0, 2-16:1), ER membrane, EC 3.1.1.3, 3.1.1.5
   H2O + phosphatidylcholine (1-16:0, 2-16:1) => H+ + palmitoleate + 1-acylglycerophosphocholine (16:0)  (cytoplasm)
   Genes: CCM_08202 or CCM_01743 or CCM_02898
   Note: Included by getModelFromHomology

764. PC phospholipase D (1-16:0, 2-16:1), cell envelope, EC 3.1.4.4
   H2O + phosphatidylcholine (1-16:0, 2-16:1) => choline + H+ + phosphatidate (1-16:0, 2-16:1)  (cytoplasm)
   Genes: CCM_02988 or CCM_00524 or CCM_04322 or CCM_00521
   Note: Included by getModelFromHomology

765. PE phospholipase B (1-16:0, 2-16:1), cell envelope, EC 3.1.1.3, 3.1.1.5
   H2O + phosphatidylethanolamine (1-16:0, 2-16:1) => H+ + palmitoleate + 1-acylglycerophosphoethanolamine (16:0)  (cytoplasm)
   Genes: CCM_08202 or CCM_01743 or CCM_02898
   Note: Included by getModelFromHomology

766. PS phospholipase B (1-16:0, 2-16:1), cell envelope, EC 3.1.1.5
   H2O + phosphatidyl-L-serine (1-16:0, 2-16:1) => H+ + palmitoleate + 1-acylglycerophosphoserine (16:0)  (cytoplasm)
   Genes: CCM_01743 or CCM_02898 or CCM_03865 or CCM_04161 or CCM_04741 or CCM_04931 or CCM_06999
   Note: Included by getModelFromHomology

767. LPS phospholipase B (16:0), cell envelope, EC 3.1.1.5
   H2O + 1-acylglycerophosphoserine (16:0) => H+ + palmitate + sn-glycero-3-phosphoserine  (cytoplasm)
   Genes: CCM_01743 or CCM_02898 or CCM_03865 or CCM_04161 or CCM_04741 or CCM_04931 or CCM_06999
   Note: Included by getModelFromHomology

768. PI synthase (1-16:0, 2-16:1), ER membrane, EC 2.7.8.11
   myo-inositol + CDP-diacylglycerol (1-16:0, 2-16:1) => CMP + H+ + 1-phosphatidyl-1D-myo-inositol (1-16:0, 2-16:1)  (cytoplasm)
   Genes: CCM_05258
   Note: Included by getModelFromHomology

769. phosphatidylinositol 4-kinase (1-16:0, 2-16:1), cell envelope, EC 2.7.1.67
   ATP + 1-phosphatidyl-1D-myo-inositol (1-16:0, 2-16:1) => ADP + H+ + 1-phosphatidyl-1D-myo-inositol 4-phosphate (1-16:0, 2-16:1)  (cytoplasm)
   Genes: (CCM_04192 and CCM_07525) or CCM_02448 or CCM_06818
   Note: Included by getModelFromHomology